One subsystem of SRR9221915.asm1 (Gibbons-Lab/2021_microbiome_course_data), a genome-scale metabolic model of an organism or community that the file does not name: 21 reactions and 21 genes.
The model file names no subsystems; reactions are grouped by the subsystem or pathway that their identifiers have in BiGG, VMH, KEGG or MetaCyc, so a group may be only a fragment of its pathway.

reaction | equation | compartment | EC | gene rule | PMID
L 3 aminoisobutyrate transaminase | L-Alanine + (S)-Methylmalonate semialdehyde <=> L-3-Amino-isobutanoate + Pyruvate | cytosol | - | k141_18_78 | -
2-aceto-2-hydroxybutanoate synthase | 2-Oxobutanoate + H+ + Pyruvate => (S)-2-Aceto-2-hydroxybutanoate + CO2 | cytosol | 2.2.1.6 | k141_22_16 or k141_25_86 or k141_25_91 or (k141_22_16 and k141_25_86) or (k141_25_86 and k141_25_91) | -
Ketol-acid reductoisomerase (2-Acetolactate) | (S)-2-Aceto-2-hydroxybutanoate + H+ + NADPH <=> (R)-2,3-Dihydroxy-3-methylpentanoate + NADP+ | cytosol | 1.1.1.86 | k141_25_87 | -
Dihydroxy-acid dehydratase (2,3-dihydroxy-3-methylpentanoate) | (R)-2,3-Dihydroxy-3-methylpentanoate => (S)-3-Methyl-2-oxopentanoate + H2O | cytosol | 4.2.1.9 | k141_54_208 | -
Acetolactate synthase | H+ + 2 Pyruvate => (S)-2-Acetolactate + CO2 | cytosol | 2.2.1.6 | k141_22_16 or k141_25_86 or k141_25_91 or (k141_22_16 and k141_25_86) or (k141_25_86 and k141_25_91) | -
Ketol-acid reductoisomerase (2,3-dihydroxy-3-methylbutanoate) | (R)-2,3-Dihydroxy-3-methylbutanoate + NADP+ <=> (S)-2-Acetolactate + H+ + NADPH | cytosol | 1.1.1.383, 1.1.1.86 | k141_25_87 | -
Valine-pyruvate aminotransferase | 3-Methyl-2-oxobutanoate + L-Alanine <=> Pyruvate + L-Valine | cytosol | 2.6.1.66 | k141_25_115 or k141_54_390 | -
Valine transaminase | 2-Oxoglutarate + L-Valine <=> 3-Methyl-2-oxobutanoate + L-Glutamate | cytosol | 2.6.1.42, 2.6.1.6 | k141_25_2 | -
2-isopropylmalate synthase | 3-Methyl-2-oxobutanoate + Acetyl-CoA + H2O => 3-Carboxy-3-hydroxy-4-methylpentanoate + CoA + H+ | cytosol | 2.3.3.13 | k141_54_39 | -
2-isopropylmalate hydratase | 2-Isopropylmaleate + H2O <=> 3-Carboxy-3-hydroxy-4-methylpentanoate | cytosol | 4.2.1.33 | k141_25_88 or k141_25_89 or k141_54_165 or k141_54_166 or (k141_25_88 and k141_25_89) or (k141_25_88 and k141_54_166) or (k141_25_89 and k141_54_165) | -
3-hydroxyisobutyryl-CoA hydrolase | (S)-3-Hydroxyisobutyryl-CoA + H2O => 3-Hydroxy-2-methylpropanoate + CoA + H+ | cytosol | 3.1.2.4 | - | -
Acyl CoA dehydrogenase  isobutyryl CoA | 2 Isobutyryl-CoA + O2 => 2 2-Methylprop-2-enoyl-CoA + 2 H2O | cytosol | 1.3.99.2 | k141_18_58 | -
Dihydroxy-acid dehydratase (2,3-dihydroxy-3-methylbutanoate) | (R)-2,3-Dihydroxy-3-methylbutanoate => 3-Methyl-2-oxobutanoate + H2O | cytosol | 4.2.1.9 | k141_54_208 | -
IBHH | 2 methylbutyraldehyde + NADH <=> H+ + Isobutanol + NAD+ | cytosol | - | k141_62_92 | -
3-isopropylmalate dehydrogenase | 3-Carboxy-2-hydroxy-4-methylpentanoate + NAD+ => 3-Carboxy-4-methyl-2-oxopentanoate + H+ + NADH | cytosol | 1.1.1.85 | k141_25_90 | -
2-Oxo-4-methyl-3-carboxypentanoate decarboxylation | 3-Carboxy-4-methyl-2-oxopentanoate + H+ => 4-Methyl-2-oxopentanoate + CO2 | cytosol | 1.1.1.85 | k141_25_90 (can also be spontaneous) | -
3-isopropylmalate dehydratase | 3-Carboxy-2-hydroxy-4-methylpentanoate <=> 2-Isopropylmaleate + H2O | cytosol | 4.2.1.33 | k141_25_88 or k141_25_89 or (k141_25_88 and k141_25_89) or (k141_25_88 and k141_54_166) or (k141_25_89 and k141_54_165) or (k141_54_165 and k141_54_166) | -
Isovaleryl CoA synthetase | 3-Methylbutanoic acid + ATP + CoA => AMP + Isovaleryl-CoA + Diphosphate | cytosol | - | k141_39_215 | -
MB2CFO | FAD + 2-methylbutanoyl-CoA => Trans-2-Methylbut-2-enoyl-CoA + FADH2 + 4 H+ | cytosol | - | k141_18_58 | -
L-threonine deaminase | L-Threonine => 2-Oxobutanoate + Ammonium | cytosol | 4.3.1.19 | k141_15_10 or k141_22_16 or k141_25_86 or k141_39_237 or k141_39_238 | -
Isoleucine biosynthesi step i | 2-Oxobutanoate + Hydroxy ethyl Thiamin diphosphate => (S)-2-Aceto-2-hydroxybutanoate + Thiamine diphosphate | cytosol | - | k141_25_91 or (k141_25_86 and k141_25_91) | -

Subsystem: Valine, leucine, and isoleucine metabolism